One subsystem of . (ModelSEED/MicrobiomeNotebooks), a genome-scale metabolic model of Bilophila wadsworthia ATCC 49260: 10 reactions and 22 genes.
The model file names no subsystems; reactions are grouped by the subsystem or pathway that their identifiers have in BiGG, VMH, KEGG or MetaCyc, so a group may be only a fragment of its pathway.

1. Pyruvate:carbon-dioxide ligase (ADP-forming), EC 6.4.1.1
   ATP + Pyruvate + H2CO3 <=> ADP + Phosphate + Oxaloacetate + H+  (cytosol)
   Genes: MLHPCA_10605 or MLHPCA_14070

2. (S)-malate:NAD+ oxidoreductase, EC 1.1.1.299, 1.1.1.37
   NAD + L-Malate <=> NADH + Oxaloacetate + H+  (cytosol)
   Genes: MLHPCA_03265 or MLHPCA_04550

3. acetyl-CoA:oxaloacetate C-acetyltransferase (thioester-hydrolysing), EC 2.3.3.1, 2.3.3.16, 2.3.3.3
   H2O + Acetyl-CoA + Oxaloacetate => CoA + H+ + Citrate  (cytosol)

4. citrate hydro-lyase (cis-aconitate-forming), EC 4.2.1.3, 4.2.1.4
   Citrate <=> H2O + cis-Aconitate  (cytosol)
   Genes: MLHPCA_03455

5. isocitrate hydro-lyase (cis-aconitate-forming), EC 4.2.1.3
   Isocitrate <=> H2O + cis-Aconitate  (cytosol)
   Genes: MLHPCA_03455

6. Succinate:CoA ligase (ADP-forming), EC 6.2.1.5
   ATP + CoA + Succinate <=> ADP + Phosphate + Succinyl-CoA  (cytosol)
   Genes: (MLHPCA_01500 or MLHPCA_13940 or MLHPCA_19855) and (MLHPCA_01495 or MLHPCA_13950 or MLHPCA_19850)

7. (S)-malate hydro-lyase (fumarate-forming), EC 4.2.1.2
   L-Malate <=> H2O + Fumarate  (cytosol)
   Genes: MLHPCA_14385 or MLHPCA_14390

8. Isocitrate:NADP+ oxidoreductase (decarboxylating), EC 1.1.1.42
   NADP + Isocitrate <=> NADPH + H+ + Oxalosuccinate  (cytosol)
   Genes: MLHPCA_17660

9. oxalosuccinate carboxy-lyase (2-oxoglutarate-forming), EC 1.1.1.42, 4.1.1.-
   H+ + Oxalosuccinate => CO2 + 2-Oxoglutarate  (cytosol)
   Genes: MLHPCA_17660

10. 2-oxoglutarate:ferredoxin oxidoreductase (decarboxylating), EC 1.2.7.3
   CoA + 2-Oxoglutarate + 2 Oxidizedferredoxin => CO2 + H+ + Succinyl-CoA + 2 Reducedferredoxin  (cytosol)
   Genes: (MLHPCA_06340 or MLHPCA_19840) and (MLHPCA_06330 or MLHPCA_19830) and (MLHPCA_06345 or MLHPCA_19835) and (MLHPCA_06335 or MLHPCA_19845)

Genes: MLHPCA_17660, MLHPCA_10605, MLHPCA_14070, MLHPCA_03265, MLHPCA_04550, MLHPCA_01500, MLHPCA_13940, MLHPCA_19855, MLHPCA_01495, MLHPCA_13950, MLHPCA_19850, MLHPCA_14385, MLHPCA_14390, MLHPCA_03455, MLHPCA_06340, MLHPCA_19840, MLHPCA_06330, MLHPCA_19830, MLHPCA_06345, MLHPCA_19835, MLHPCA_06335, MLHPCA_19845

Subsystem: Citrate cycle (TCA cycle)